blankName (emilpaulitz/PCM): Peptidoglycan biosynthesis
Organism: Synechocystis sp. PCC 6803
11 reactions and 14 genes.

reaction | equation | compartment | EC | gene rule | PMID
UDP-N-acetylmuramoyl-L-alanyl-D-glutamate synthetase | ATP + D-Glutamate + UDP-N-acetylmuramoyl-L-alanine => ADP + H+ + Orthophosphate + UDP-N-acetylmuramoyl-L-alanyl-D-glutamate | cytosol | 6.3.2.9 | sll2010 | -
UDP-N-acetylmuramoyl-L-alanyl-D-glutamyl-meso-2,6-diaminopimelate synthetase | meso-2,6-Diaminoheptanedioate + ATP + UDP-N-acetylmuramoyl-L-alanyl-D-glutamate => ADP + H+ + Orthophosphate + UDP-N-acetylmuramoyl-L-alanyl-D-gamma-glutamyl-meso-2,6-diaminopimelate | cytosol | 6.3.2.13 | slr0528 | -
UDP-N-acetylmuramoyl-L-alanyl-D-glutamyl-meso-2,6-diaminopimeloyl-D-alanyl-D-alanine synthetase | D-Alanyl-D-alanine + ATP + UDP-N-acetylmuramoyl-L-alanyl-D-gamma-glutamyl-meso-2,6-diaminopimelate => ADP + H+ + Orthophosphate + UDP-N-acetylmuramoyl-L-alanyl-D-glutamyl-6-carboxy-L-lysyl-D-alanyl-D-alanine | cytosol | 6.3.2.15 | slr1351 | -
phospho-N-acetylmuramoyl-pentapeptide-transferase (meso-2,6-diaminopimelate) | di-trans,poly-cis-Undecaprenyl phosphate + UDP-N-acetylmuramoyl-L-alanyl-D-glutamyl-6-carboxy-L-lysyl-D-alanyl-D-alanine => Undecaprenyl-diphospho-N-acetylmuramoyl-L-alanyl-D-glutamyl-meso-2,6-diaminopimeloyl-D-alanyl-D-alanine + UMP | cytosol | 2.7.8.13 | sll0657 | -
UDP-N-acetylglucosamine-N-acetylmuramyl-(pentapeptide)pyrophosphoryl-undecaprenol N-acetylglucosamine transferase | UDP-N-acetyl-alpha-D-glucosamine + Undecaprenyl-diphospho-N-acetylmuramoyl-L-alanyl-D-glutamyl-meso-2,6-diaminopimeloyl-D-alanyl-D-alanine => H+ + Undecaprenyl-diphospho-N-acetylmuramoyl-(N-acetylglucosamine)-L-alanyl-D-glutamyl-meso-2,6-diaminopimeloyl-D-alanyl-D-alanine + UDP | cytosol | 2.4.1.227 | slr1656 | -
D-alanyl-D-alanine carboxypeptidase | 2 H2O + Undecaprenyl-diphospho-N-acetylmuramoyl-(N-acetylglucosamine)-L-alanyl-D-glutamyl-meso-2,6-diaminopimeloyl-D-alanyl-D-alanine => 2 D-Alanine + 2 Crosslinked peptideglycan | cytosol | 3.4.16.4 | sll0777 and slr0646 and slr0804 and slr1924 and sll1833 and slr0488 and slr1534 | -
Peptidoglycan subunit synthesis Synechocystis sp. PCC6803 | Undecaprenyl-diphospho-N-acetylmuramoyl-(N-acetylglucosamine)-L-alanyl-D-glutamyl-meso-2,6-diaminopimeloyl-D-alanyl-D-alanine => Peptidoglycan + H+ + di-trans,poly-cis-Undecaprenyl diphosphate | cytosol | 2.4.1.129 | sll1833 or slr1710 | -
Flypase | Peptidoglycan [cytosol] => Peptidoglycan [periplasm] | several | - | slr0488 | -
undecaprenyl-diphosphatase | H2O + di-trans,poly-cis-Undecaprenyl diphosphate => H+ + Orthophosphate + di-trans,poly-cis-Undecaprenyl phosphate | cytosol | 3.6.1.27 | sll0210 | -
UDP-N-acetylmuramoyl-L-alanyl-D-glutamyl-L-lysyl-D-alanyl-D-alanine synthetase (gamma-glutamate) | D-Alanyl-D-alanine + ATP + Reduced ferredoxin + UDP-N-acetylmuramoyl-L-alanyl-gamma-D-glutamyl-L-lysine => ADP + Oxidized ferredoxin + Orthophosphate + UDP-N-acetylmuramoyl-L-alanyl-gamma-D-glutamyl-L-lysyl-D-alanyl-D-alanine | cytosol | 6.3.2.10 | slr1351 | -
UDPglucose--hexose-1-phosphate uridylyltransferase | alpha-D-Galactose 1-phosphate + UDP-glucose <=> D-Glucose 1-phosphate + UDP-alpha-D-galactose | cytosol | 2.7.7.12 | - | -

Genes: sll0777, slr0646, slr0804, slr1924, sll1833, slr0488, slr1534, sll0657, slr1710, slr0528, slr1656, sll2010, sll0210, slr1351